33036.3 (emmamglass/ProbioticsAndWomensHealth): Biotin metabolism
Organism: Anaerococcus tetradius
3 reactions and 3 genes.
The model file names no subsystems; reactions are grouped by the subsystem or pathway that their identifiers have in BiGG, VMH, KEGG or MetaCyc, so a group may be only a fragment of its pathway.
The model names genes by KEGG entries, such as neu:NE2298. These are probably homologs, not this organism's own genes.

reaction | equation | compartment | EC | gene rule | PMID
rxn16573_c: Pimelyl-[Acyl-Carrier Protein] Methyl Ester Hydrolase | O-[S-(6-methoxycarbonylhexanoyl)pantetheine-4'-phosphoryl]-L-serine(1-) residue + H2O <-> 7-Hydroxy-7-oxoheptanoyl-[acyl-carrier protein] + Methanol | cytosol | 3.1.1.85 | neu:NE2298 | -
rxn00792_c: Biotin:CoA ligase (AMP-forming) | BIOT + ATP -> Biotinyl-5-AMP + PPi | cytosol | 6.2.1.11, 6.3.4.10, 6.3.4.11 | mema:MMAB1_2521 or cpr:CPR_0663 | -
rxn06864_c: Biotinyl-5'-AMP:apo-[carboxylase] ligase (AMP-forming) | Apo-[carboxylase] + Biotinyl-5-AMP <-> Holo-[carboxylase] + AMP + 2 H+ | cytosol | 6.3.4.10, 6.3.4.11, 6.3.4.15 | mema:MMAB1_2521 or cpr:CPR_0663 | -